Pathway: C5-Branched dibasic acid metabolism - Brucella anthropi ATCC 49188
KEGG pathway oan00660
Organism: Brucella anthropi ATCC 49188 (Prokaryotes > Bacteria > Alphaproteobacteria > Brucella)
Derived from the reference map by orthology, which does not show that the pathway is active here.
Class: Metabolism > Carbohydrate metabolism

Isoleucine biosynthesis, pyruvate => 2-oxobutanoate (module M00535, partly present):
1) Pyruvate => (R)-2-Methylmalate. Reaction R07399. No gene is listed for this step.
2) (R)-2-Methylmalate <=> 2-Methylmaleate. (R)-2-Methylmalate <=> 2-Methylmaleate + H2O (R03896, EC 4.2.1.35). Catalysed by 3-isopropylmalate/(R)-2-methylmalate dehydratase large subunit: Oant_0947; 3-isopropylmalate/(R)-2-methylmalate dehydratase small subunit: Oant_3297.
3) 2-Methylmaleate <=> D-erythro-3-Methylmalate. 2-Methylmaleate + H2O <=> D-erythro-3-Methylmalate (R03898, EC 4.2.1.35). Catalysed by 3-isopropylmalate/(R)-2-methylmalate dehydratase large subunit: Oant_0947; 3-isopropylmalate/(R)-2-methylmalate dehydratase small subunit: Oant_3297.
4) D-erythro-3-Methylmalate <=> 2-Oxobutanoate. 2-Oxobutanoate + CO2 + NADH + H+ <=> D-erythro-3-Methylmalate + NAD+ (R00994, EC 1.1.1.85). Catalysed by 3-isopropylmalate dehydrogenase: Oant_3287.

Further reactions:
  Pyruvate => Parapyruvate. Parapyruvate <=> 2 Pyruvate (R00008, EC 4.1.3.17). Catalysed by 4-hydroxy-4-methyl-2-oxoglutarate aldolase: Oant_4150.
  Pyruvate => (S)-2-Acetolactate. (S)-2-Acetolactate + CO2 <=> 2 Pyruvate (R00226, EC 2.2.1.6). Catalysed by acetolactate synthase I/II/III large subunit: Oant_1410, Oant_1804, Oant_4081; acetolactate synthase I/III small subunit: Oant_1805.
  Itaconate <=> Itaconyl-CoA. ATP + Itaconate + CoA <=> ADP + Orthophosphate + Itaconyl-CoA (R02404, EC 6.2.1.5). Catalysed by succinyl-CoA synthetase alpha subunit: Oant_0932; succinyl-CoA synthetase beta subunit: Oant_0931.
